One subsystem of 29466.0 (lanl/friendlyNets), a genome-scale metabolic model of Veillonella parvula: 6 reactions and 7 genes.
The model file names no subsystems; reactions are grouped by the subsystem or pathway that their identifiers have in BiGG, VMH, KEGG or MetaCyc, so a group may be only a fragment of its pathway.

1. ATP:D-tagatose-6-phosphate 1-phosphotransferase, EC 2.7.1.11, 2.7.1.144, 2.7.1.56
   D-Tagatose 6-phosphate + ATP => D-Tagatose 1,6-biphosphate + ADP + H+  (cytosol)
   Genes: WP_237301837.1

2. UDPglucose 4-epimerase, EC 5.1.3.2
   UDP-glucose <=> UDP-galactose  (cytosol)
   Genes: WP_004692913.1 or WP_077708304.1 or WP_077708306.1

3. UDP-D-galactopyranose furanomutase, EC 5.4.99.9
   UDP-galactose <=> UDP-D-galacto-1,4-furanose  (cytosol)
   Genes: WP_008714508.1

4. UDPglucose:alpha-D-galactose-1-phosphate uridylyltransferase, EC 2.7.7.12
   UDP-glucose + D-Galactose 1-phosphate <=> UDP-galactose + Glucose-1-phosphate  (cytosol)
   Genes: WP_237301791.1

5. Protein-N(pai)-phosphohistidine:sugar N(pai)-phosphotransferase, EC 2.7.1.69
   Dulcose + Protein N-pros-phosphohistidine <=> Protein histidine + Galactitol 1-phosphate  (cytosol)
   Genes: CKV63_RS06860

6. UTP:alpha-D-galactose-1-phosphate uridylyltransferase, EC 2.7.7.10
   D-Galactose 1-phosphate + UTP => PPi + UDP-galactose  (cytosol)
   Genes: WP_237301791.1

Genes: WP_237301837.1, WP_004692913.1, WP_077708304.1, WP_077708306.1, WP_008714508.1, CKV63_RS06860, WP_237301791.1

Subsystem: Galactose metabolism